Cardiolipin Biosynthesis CL(18:2(9Z,12Z)/20:3(11Z,14Z,17Z)/22:6(4Z,7Z,10Z,13Z,16Z,19Z)/20:3(11Z,14Z,17Z)) (SMP0248213, PW249976)

Organism: Homo sapiens
Category: Metabolic

Summary
Cardiolipin (CL) is an important component of the inner mitochondrial membrane where it constitutes about 20% of the total lipid composition. It is essential for the optimal function of numerous enzymes that are involved in mitochondrial energy metabolism (Wikipedia). Cardiolipin biosynthesis occurs mainly in the mitochondria, but there also exists an alternative synthesis route for CDP-diacylglycerol that takes place in the endoplasmic reticulum. This second route may supplement this pathway. All membrane-localized enzymes are coloured dark green in the image. First, dihydroxyacetone phosphate (or glycerone phosphate) from glycolysis is used by the cytosolic enzyme glycerol-3-phosphate dehydrogenase [NAD(+)] to synthesize sn-glycerol 3-phosphate. Second, the mitochondrial outer membrane enzyme glycerol-3-phosphate acyltransferase esterifies an acyl-group to the sn-1 position of sn-glycerol 3-phosphate to form 1-acyl-sn-glycerol 3-phosphate (lysophosphatidic acid or LPA). Third, the enzyme 1-acyl-sn-glycerol-3-phosphate acyltransferase converts LPA into phosphatidic acid (PA or 1,2-diacyl-sn-glycerol 3-phosphate) by esterifying an acyl-group to the sn-2 position of the glycerol backbone. PA is then transferred to the inner mitochondrial membrane to continue cardiolipin synthesis. Fourth, magnesium-dependent phosphatidate cytidylyltransferase catalyzes the conversion of PA into CDP-diacylglycerol. Fifth, CDP-diacylglycerol--glycerol-3-phosphate 3-phosphatidyltransferase synthesizes phosphatidylglycerophosphate (PGP). Sixth, phosphatidylglycerophosphatase and protein-tyrosine phosphatase dephosphorylates PGP to form phosphatidylglycerol (PG). Last, cardiolipin synthase catalyzes the synthesis of cardiolipin by transferring a phosphatidyl group from a second CDP-diacylglycerol to PG. It requires a divalent metal cation cofactor.

Proteins
Glycerol-3-phosphate dehydrogenase [NAD(+)], cytoplasmic (GPD1, P21695); 1-Acyl-sn-glycerol-3-phosphate acyltransferase epsilon (AGPAT5, Q9NUQ2); Phosphatidate cytidylyltransferase 2 (CDS2, O95674); CDP-diacylglycerol--glycerol-3-phosphate 3-phosphatidyltransferase, mitochondrial (PGS1, Q32NB8); Phosphatidylglycerophosphatase and protein-tyrosine phosphatase 1 (PTPMT1, Q8WUK0); Cardiolipin synthase (CRLS1, Q9UJA2); Glycerol-3-phosphate acyltransferase

Genes in the diagram
GPAM

Metabolites
Coenzyme A; Cytidine monophosphate; Cytidine triphosphate; Dihydroxyacetone phosphate; Eicosatrienoyl-CoA; Glycerol 3-phosphate; Hydrogen Ion; Linoleoyl-CoA; LysoPA(18:2(9Z,12Z)/0:0); NAD; NADH; PG(16:0/16:0); Phosphate; Pyrophosphate; Water

Reactions among these elements
1. Dihydroxyacetone phosphate + NADH => Glycerol 3-phosphate + NAD; enzyme: Glycerol-3-phosphate dehydrogenase [NAD(+)], cytoplasmic (GPD1)
2. Linoleoyl-CoA + Glycerol 3-phosphate => Coenzyme A + LysoPA(18:2(9Z,12Z)/0:0); enzyme: Glycerol-3-phosphate acyltransferase (GPAM), glycerol-3-phosphate acyltransferase

References
PMID 16678169, PMID 21173190, PMID 22409430, PMID 16460752, PMID 24549054, PMID 7772607, PMID 14702039, PMID 17974005